One subsystem of lane122s000541_shovill (franciscozorrilla/soil_auxo), a genome-scale metabolic model of an organism or community that the file does not name: 10 reactions and 14 genes.
The model file names no subsystems; reactions are grouped by the subsystem or pathway that their identifiers have in BiGG, VMH, KEGG or MetaCyc, so a group may be only a fragment of its pathway.

- 2-Demethylmenaquinol 8 + Fumarate => 2-Demethylmenaquinone 8 + Succinate in the cytosol. Fumarate reductase (EC 1.3.99.1), no gene assigned.
- ATP + CoA + Succinate <=> ADP + Phosphate + Succinyl-CoA in the cytosol. Succinyl-CoA synthetase (ADP-forming) (EC 6.2.1.5), encoded by contig00001_129 and contig00001_130.
- Fumarate + H2O <=> L-Malate in the cytosol. Fumarase (EC 4.2.1.2), encoded by contig00003_45.
- L-Malate + NAD+ <=> H+ + NADH + Oxaloacetate in the cytosol. Malate dehydrogenase (EC 1.1.1.299, 1.1.1.37), encoded by contig00001_923.
- Acetyl-CoA + H2O + Oxaloacetate => Citrate + CoA + H+ in the cytosol. Citrate synthase (EC 2.3.3.1, 2.3.3.16, 2.3.3.3), encoded by contig00001_925.
- Citrate <=> Isocitrate in the cytosol. Aconitate hydratase (EC 4.2.1.3), encoded by contig00005_160.
- Isocitrate + NADP+ <=> 2-Oxoglutarate + CO2 + NADPH in the cytosol. Isocitrate dehydrogenase (NADP) (EC 1.1.1.42), encoded by contig00001_924.
- 2-Oxoglutarate + CoA + NAD+ => CO2 + NADH + Succinyl-CoA in the cytosol. 2-Oxogluterate dehydrogenase (EC 1.2.1.52, 1.2.4.2, 1.8.1.4, 2.3.1.61), encoded by contig00001_263 and contig00003_520 and contig00003_521.
- 2-Oxoglutarate + H+ => CO2 + Succinic semialdehyde in the cytosol. 2 oxoglutarate decarboxylase (EC 4.1.1.71), encoded by contig00001_1194.
- FADH2 + Fumarate => FAD + Succinate in the cytosol. Succinate dehydrogenase (EC 1.3.5.1), encoded by contig00001_844 and contig00001_845 and contig00001_846.

Subsystem: Citric Acid Cycle